Pathway: Fatty acid biosynthesis - Marivivens sp. LCG002
KEGG pathway malc00061
Organism: Marivivens sp. LCG002 (Prokaryotes > Bacteria > Alphaproteobacteria > Marivivens)
Genes are placed on KEGG's reference pathway by orthology. The organism may not use every step.
Class: Metabolism > Lipid metabolism

Fatty acid biosynthesis, elongation (module M00083, complete in this genome):
1) Acetyl-[acyl-carrier protein] + Malonyl-[acyl-carrier protein] => Acetoacetyl-[acp]. Acetyl-[acyl-carrier protein] + Malonyl-[acyl-carrier protein] <=> Acetoacetyl-[acp] + CO2 + Acyl-carrier protein (R04355, EC 2.3.1.179, 2.3.1.41). Catalysed by 3-oxoacyl-[acyl-carrier-protein] synthase I: fabB (QQG91_01625); 3-oxoacyl-[acyl-carrier-protein] synthase II: fabF (QQG91_07570).
2) Acetoacetyl-[acp] <=> (3R)-3-Hydroxybutanoyl-[acyl-carrier protein]. (3R)-3-Hydroxybutanoyl-[acyl-carrier protein] + NADP+ <=> Acetoacetyl-[acp] + NADPH + H+ (R04533, EC 1.1.1.100). Catalysed by 3-oxoacyl-[acyl-carrier protein] reductase: QQG91_04570, fabG (QQG91_07585).
3) (3R)-3-Hydroxybutanoyl-[acyl-carrier protein] <=> But-2-enoyl-[acyl-carrier protein]. (3R)-3-Hydroxybutanoyl-[acyl-carrier protein] <=> But-2-enoyl-[acyl-carrier protein] + H2O (R04428, EC 4.2.1.59). Catalysed by 3-hydroxyacyl-[acyl-carrier protein] dehydratase / trans-2-decenoyl-[acyl-carrier protein] isomerase: fabA (QQG91_01630); 3-hydroxyacyl-[acyl-carrier-protein] dehydratase: fabZ (QQG91_06870).
4) But-2-enoyl-[acyl-carrier protein] <=> Butyryl-[acp]. Butyryl-[acp] + NAD+ <=> But-2-enoyl-[acyl-carrier protein] + NADH + H+ (R04429, EC 1.3.1.9). Catalysed by enoyl-[acyl-carrier protein] reductase I: QQG91_01620, fabI (QQG91_05190). Alternatively: Butyryl-[acp] + NADP+ <=> But-2-enoyl-[acyl-carrier protein] + NADPH + H+ (R04430, EC 1.3.1.10). Catalysed by enoyl-[acyl-carrier protein] reductase I: QQG91_01620, fabI.
5) Butyryl-[acp] + Malonyl-[acyl-carrier protein] => 3-Oxohexanoyl-[acp]. Butyryl-[acp] + Malonyl-[acyl-carrier protein] <=> 3-Oxohexanoyl-[acp] + CO2 + Acyl-carrier protein (R04952, EC 2.3.1.179, 2.3.1.41). Catalysed by 3-oxoacyl-[acyl-carrier-protein] synthase I: fabB; 3-oxoacyl-[acyl-carrier-protein] synthase II: fabF.
6) 3-Oxohexanoyl-[acp] <=> (3R)-3-Hydroxyhexanoyl-[acyl-carrier protein]. (3R)-3-Hydroxyhexanoyl-[acyl-carrier protein] + NADP+ <=> 3-Oxohexanoyl-[acp] + NADPH + H+ (R04953, EC 1.1.1.100). Catalysed by 3-oxoacyl-[acyl-carrier protein] reductase: QQG91_04570, fabG.
7) (3R)-3-Hydroxyhexanoyl-[acyl-carrier protein] <=> trans-Hex-2-enoyl-[acp]. (3R)-3-Hydroxyhexanoyl-[acyl-carrier protein] <=> trans-Hex-2-enoyl-[acp] + H2O (R04954, EC 4.2.1.59). Catalysed by 3-hydroxyacyl-[acyl-carrier protein] dehydratase / trans-2-decenoyl-[acyl-carrier protein] isomerase: fabA; 3-hydroxyacyl-[acyl-carrier-protein] dehydratase: fabZ.
8) trans-Hex-2-enoyl-[acp] <=> Hexanoyl-[acp]. Hexanoyl-[acp] + NAD+ <=> trans-Hex-2-enoyl-[acp] + NADH + H+ (R04955, EC 1.3.1.9). Catalysed by enoyl-[acyl-carrier protein] reductase I: QQG91_01620, fabI. Alternatively: Hexanoyl-[acp] + NADP+ <=> trans-Hex-2-enoyl-[acp] + NADPH + H+ (R04956, EC 1.3.1.10). Catalysed by enoyl-[acyl-carrier protein] reductase I: QQG91_01620, fabI.
9) Hexanoyl-[acp] + Malonyl-[acyl-carrier protein] => 3-Oxooctanoyl-[acp]. Hexanoyl-[acp] + Malonyl-[acyl-carrier protein] <=> 3-Oxooctanoyl-[acp] + CO2 + Acyl-carrier protein (R04957, EC 2.3.1.179, 2.3.1.41). Catalysed by 3-oxoacyl-[acyl-carrier-protein] synthase I: fabB; 3-oxoacyl-[acyl-carrier-protein] synthase II: fabF.
10) 3-Oxooctanoyl-[acp] <=> (3R)-3-Hydroxyoctanoyl-[acyl-carrier protein]. (3R)-3-Hydroxyoctanoyl-[acyl-carrier protein] + NADP+ <=> 3-Oxooctanoyl-[acp] + NADPH + H+ (R04536, EC 1.1.1.100). Catalysed by 3-oxoacyl-[acyl-carrier protein] reductase: QQG91_04570, fabG.
11) (3R)-3-Hydroxyoctanoyl-[acyl-carrier protein] <=> trans-Oct-2-enoyl-[acp]. (3R)-3-Hydroxyoctanoyl-[acyl-carrier protein] <=> trans-Oct-2-enoyl-[acp] + H2O (R04537, EC 4.2.1.59). Catalysed by 3-hydroxyacyl-[acyl-carrier protein] dehydratase / trans-2-decenoyl-[acyl-carrier protein] isomerase: fabA; 3-hydroxyacyl-[acyl-carrier-protein] dehydratase: fabZ.
12) trans-Oct-2-enoyl-[acp] <=> Octanoyl-[acp]. Octanoyl-[acp] + NAD+ <=> trans-Oct-2-enoyl-[acp] + NADH + H+ (R04958, EC 1.3.1.9). Catalysed by enoyl-[acyl-carrier protein] reductase I: QQG91_01620, fabI. Alternatively: Octanoyl-[acp] + NADP+ <=> trans-Oct-2-enoyl-[acp] + NADPH + H+ (R04959, EC 1.3.1.10). Catalysed by enoyl-[acyl-carrier protein] reductase I: QQG91_01620, fabI.
13) Octanoyl-[acp] + Malonyl-[acyl-carrier protein] => 3-Oxodecanoyl-[acp]. Octanoyl-[acp] + Malonyl-[acyl-carrier protein] <=> 3-Oxodecanoyl-[acp] + CO2 + Acyl-carrier protein (R04960, EC 2.3.1.179, 2.3.1.41). Catalysed by 3-oxoacyl-[acyl-carrier-protein] synthase I: fabB; 3-oxoacyl-[acyl-carrier-protein] synthase II: fabF.
14) 3-Oxodecanoyl-[acp] <=> (3R)-3-Hydroxydecanoyl-[acyl-carrier protein]. (3R)-3-Hydroxydecanoyl-[acyl-carrier protein] + NADP+ <=> 3-Oxodecanoyl-[acp] + NADPH (R04534, EC 1.1.1.100). Catalysed by 3-oxoacyl-[acyl-carrier protein] reductase: QQG91_04570, fabG.
15) (3R)-3-Hydroxydecanoyl-[acyl-carrier protein] <=> trans-Dec-2-enoyl-[acp]. (3R)-3-Hydroxydecanoyl-[acyl-carrier protein] <=> trans-Dec-2-enoyl-[acp] + H2O (R04535, EC 4.2.1.59). Catalysed by 3-hydroxyacyl-[acyl-carrier protein] dehydratase / trans-2-decenoyl-[acyl-carrier protein] isomerase: fabA; 3-hydroxyacyl-[acyl-carrier-protein] dehydratase: fabZ.
16) trans-Dec-2-enoyl-[acp] <=> Decanoyl-[acp]. Decanoyl-[acp] + NAD+ <=> trans-Dec-2-enoyl-[acp] + NADH + H+ (R04961, EC 1.3.1.9). Catalysed by enoyl-[acyl-carrier protein] reductase I: QQG91_01620, fabI. Alternatively: Decanoyl-[acp] + NADP+ <=> trans-Dec-2-enoyl-[acp] + NADPH + H+ (R04962, EC 1.3.1.10). Catalysed by enoyl-[acyl-carrier protein] reductase I: QQG91_01620, fabI.
17) Decanoyl-[acp] + Malonyl-[acyl-carrier protein] => 3-Oxododecanoyl-[acp]. Decanoyl-[acp] + Malonyl-[acyl-carrier protein] <=> 3-Oxododecanoyl-[acp] + CO2 + Acyl-carrier protein (R04963, EC 2.3.1.179, 2.3.1.41). Catalysed by 3-oxoacyl-[acyl-carrier-protein] synthase I: fabB; 3-oxoacyl-[acyl-carrier-protein] synthase II: fabF.
18) 3-Oxododecanoyl-[acp] <=> (3R)-3-Hydroxydodecanoyl-[acyl-carrier protein]. (3R)-3-Hydroxydodecanoyl-[acyl-carrier protein] + NADP+ <=> 3-Oxododecanoyl-[acp] + NADPH + H+ (R04964, EC 1.1.1.100). Catalysed by 3-oxoacyl-[acyl-carrier protein] reductase: QQG91_04570, fabG.
19) (3R)-3-Hydroxydodecanoyl-[acyl-carrier protein] <=> trans-Dodec-2-enoyl-[acp]. (3R)-3-Hydroxydodecanoyl-[acyl-carrier protein] <=> trans-Dodec-2-enoyl-[acp] + H2O (R04965, EC 4.2.1.59). Catalysed by 3-hydroxyacyl-[acyl-carrier protein] dehydratase / trans-2-decenoyl-[acyl-carrier protein] isomerase: fabA; 3-hydroxyacyl-[acyl-carrier-protein] dehydratase: fabZ.
20) trans-Dodec-2-enoyl-[acp] <=> Dodecanoyl-[acyl-carrier protein]. Dodecanoyl-[acyl-carrier protein] + NAD+ <=> trans-Dodec-2-enoyl-[acp] + NADH + H+ (R04724, EC 1.3.1.9). Catalysed by enoyl-[acyl-carrier protein] reductase I: QQG91_01620, fabI. Alternatively: Dodecanoyl-[acyl-carrier protein] + NADP+ <=> trans-Dodec-2-enoyl-[acp] + NADPH + H+ (R04725, EC 1.3.1.10). Catalysed by enoyl-[acyl-carrier protein] reductase I: QQG91_01620, fabI.
21) Dodecanoyl-[acyl-carrier protein] + Malonyl-[acyl-carrier protein] => 3-Oxotetradecanoyl-[acp]. Dodecanoyl-[acyl-carrier protein] + Malonyl-[acyl-carrier protein] <=> 3-Oxotetradecanoyl-[acp] + CO2 + Acyl-carrier protein (R04726, EC 2.3.1.179, 2.3.1.41). Catalysed by 3-oxoacyl-[acyl-carrier-protein] synthase I: fabB; 3-oxoacyl-[acyl-carrier-protein] synthase II: fabF.
22) 3-Oxotetradecanoyl-[acp] <=> (3R)-3-Hydroxytetradecanoyl-[acyl-carrier protein]. (3R)-3-Hydroxytetradecanoyl-[acyl-carrier protein] + NADP+ <=> 3-Oxotetradecanoyl-[acp] + NADPH + H+ (R04566, EC 1.1.1.100). Catalysed by 3-oxoacyl-[acyl-carrier protein] reductase: QQG91_04570, fabG.
23) (3R)-3-Hydroxytetradecanoyl-[acyl-carrier protein] <=> trans-Tetradec-2-enoyl-[acp]. (3R)-3-Hydroxytetradecanoyl-[acyl-carrier protein] <=> trans-Tetradec-2-enoyl-[acp] + H2O (R04568, EC 4.2.1.59). Catalysed by 3-hydroxyacyl-[acyl-carrier protein] dehydratase / trans-2-decenoyl-[acyl-carrier protein] isomerase: fabA; 3-hydroxyacyl-[acyl-carrier-protein] dehydratase: fabZ.
24) trans-Tetradec-2-enoyl-[acp] <=> Tetradecanoyl-[acp]. Tetradecanoyl-[acp] + NAD+ <=> trans-Tetradec-2-enoyl-[acp] + NADH + H+ (R04966, EC 1.3.1.9). Catalysed by enoyl-[acyl-carrier protein] reductase I: QQG91_01620, fabI. Alternatively: Tetradecanoyl-[acp] + NADP+ <=> trans-Tetradec-2-enoyl-[acp] + NADPH + H+ (R04967, EC 1.3.1.10). Catalysed by enoyl-[acyl-carrier protein] reductase I: QQG91_01620, fabI.
25) Tetradecanoyl-[acp] + Malonyl-[acyl-carrier protein] => 3-Oxohexadecanoyl-[acp]. Tetradecanoyl-[acp] + Malonyl-[acyl-carrier protein] <=> 3-Oxohexadecanoyl-[acp] + CO2 + Acyl-carrier protein (R04968, EC 2.3.1.179, 2.3.1.41). Catalysed by 3-oxoacyl-[acyl-carrier-protein] synthase I: fabB; 3-oxoacyl-[acyl-carrier-protein] synthase II: fabF.
26) 3-Oxohexadecanoyl-[acp] <=> (3R)-3-Hydroxypalmitoyl-[acyl-carrier protein]. (3R)-3-Hydroxypalmitoyl-[acyl-carrier protein] + NADP+ <=> 3-Oxohexadecanoyl-[acp] + NADPH + H+ (R04543, EC 1.1.1.100). Catalysed by 3-oxoacyl-[acyl-carrier protein] reductase: QQG91_04570, fabG.
27) (3R)-3-Hydroxypalmitoyl-[acyl-carrier protein] <=> trans-Hexadec-2-enoyl-[acp]. (3R)-3-Hydroxypalmitoyl-[acyl-carrier protein] <=> trans-Hexadec-2-enoyl-[acp] + H2O (R04544, EC 4.2.1.59). Catalysed by 3-hydroxyacyl-[acyl-carrier protein] dehydratase / trans-2-decenoyl-[acyl-carrier protein] isomerase: fabA; 3-hydroxyacyl-[acyl-carrier-protein] dehydratase: fabZ.
28) trans-Hexadec-2-enoyl-[acp] <=> Hexadecanoyl-[acp]. Hexadecanoyl-[acp] + NAD+ <=> trans-Hexadec-2-enoyl-[acp] + NADH + H+ (R04969, EC 1.3.1.9). Catalysed by enoyl-[acyl-carrier protein] reductase I: QQG91_01620, fabI. Alternatively: Hexadecanoyl-[acp] + NADP+ <=> trans-Hexadec-2-enoyl-[acp] + NADPH + H+ (R04970, EC 1.3.1.10). Catalysed by enoyl-[acyl-carrier protein] reductase I: QQG91_01620, fabI.

Fatty acid biosynthesis, initiation (module M00082, complete in this genome):
1) Acetyl-CoA <=> Malonyl-CoA. ATP + Acetyl-CoA + HCO3- <=> ADP + Orthophosphate + Malonyl-CoA (R00742, EC 6.4.1.2). Catalysed by acetyl-CoA carboxylase, biotin carboxylase subunit: accC (QQG91_08180); acetyl-CoA carboxylase carboxyl transferase subunit alpha: QQG91_12780; acetyl-CoA carboxylase carboxyl transferase subunit beta: accD (QQG91_00505); acetyl-CoA carboxylase biotin carboxyl carrier protein: accB (QQG91_08175).
2) Malonyl-CoA => Malonyl-[acyl-carrier protein]. Malonyl-CoA + Acyl-carrier protein <=> CoA + Malonyl-[acyl-carrier protein] (R01626, EC 2.3.1.39). Catalysed by [acyl-carrier-protein] S-malonyltransferase: fabD (QQG91_07590).
3) From the substrate of step 1: Acetyl-CoA => Acetyl-[acyl-carrier protein]. Reaction R01624. No gene is listed for this step.
4) Acetyl-[acyl-carrier protein] + Malonyl-[acyl-carrier protein] => Acetoacetyl-[acp]. Reaction R04355 (fabB, fabF), as in step 1 of module M00083.
* Alternative to steps 3-4: Acetyl-CoA + Malonyl-[acyl-carrier protein] => Acetoacetyl-[acp]. Acetyl-CoA + Malonyl-[acyl-carrier protein] <=> Acetoacetyl-[acp] + CoA + CO2 (R10707, EC 2.3.1.180). Catalysed by 3-oxoacyl-[acyl-carrier-protein] synthase III: QQG91_05365.

Further reactions:
* Acyl-[acyl-carrier protein] + Malonyl-[acyl-carrier protein] => 3-Oxoacyl-[acyl-carrier protein]. Acyl-[acyl-carrier protein] + Malonyl-[acyl-carrier protein] <=> 3-Oxoacyl-[acyl-carrier protein] + CO2 + Acyl-carrier protein (R02768, EC 2.3.1.179, 2.3.1.41). Catalysed by 3-oxoacyl-[acyl-carrier-protein] synthase I: fabB; 3-oxoacyl-[acyl-carrier-protein] synthase II: fabF.
* 3-Oxoacyl-[acyl-carrier protein] <=> (3R)-3-Hydroxyacyl-[acyl-carrier protein]. (3R)-3-Hydroxyacyl-[acyl-carrier protein] + NADP+ <=> 3-Oxoacyl-[acyl-carrier protein] + NADPH + H+ (R02767, EC 1.1.1.100). Catalysed by 3-oxoacyl-[acyl-carrier protein] reductase: QQG91_04570, fabG.
* (3R)-3-Hydroxyacyl-[acyl-carrier protein] <=> trans-2,3-Dehydroacyl-[acyl-carrier protein]. (3R)-3-Hydroxyacyl-[acyl-carrier protein] <=> trans-2,3-Dehydroacyl-[acyl-carrier protein] + H2O (R10208, EC 4.2.1.59). Catalysed by 3-hydroxyacyl-[acyl-carrier protein] dehydratase / trans-2-decenoyl-[acyl-carrier protein] isomerase: fabA; 3-hydroxyacyl-[acyl-carrier-protein] dehydratase: fabZ.
* trans-2,3-Dehydroacyl-[acyl-carrier protein] <=> Acyl-[acyl-carrier protein]. Acyl-[acyl-carrier protein] + NAD+ <=> trans-2,3-Dehydroacyl-[acyl-carrier protein] + NADH + H+ (R01403, EC 1.3.1.9). Catalysed by enoyl-[acyl-carrier protein] reductase I: QQG91_01620, fabI.
* trans-2,3-Dehydroacyl-[acyl-carrier protein] <=> Acyl-[acyl-carrier protein]. Acyl-[acyl-carrier protein] + NADP+ <=> trans-2,3-Dehydroacyl-[acyl-carrier protein] + NADPH + H+ (R01404, EC 1.3.1.10). Catalysed by enoyl-[acyl-carrier protein] reductase I: QQG91_01620, fabI.
* Hexadecanoyl-[acp] + Malonyl-[acyl-carrier protein] => 3-Oxostearoyl-[acp]. Hexadecanoyl-[acp] + Malonyl-[acyl-carrier protein] <=> 3-Oxostearoyl-[acp] + Acyl-carrier protein + CO2 (R07762, EC 2.3.1.179, 2.3.1.41). Catalysed by 3-oxoacyl-[acyl-carrier-protein] synthase I: fabB; 3-oxoacyl-[acyl-carrier-protein] synthase II: fabF.
* 3-Oxostearoyl-[acp] <=> (3R)-3-Hydroxyoctadecanoyl-[acyl-carrier protein]. 3-Oxostearoyl-[acp] + NADPH + H+ <=> (3R)-3-Hydroxyoctadecanoyl-[acyl-carrier protein] + NADP+ (R07763, EC 1.1.1.100). Catalysed by 3-oxoacyl-[acyl-carrier protein] reductase: QQG91_04570, fabG.
* (3R)-3-Hydroxyoctadecanoyl-[acyl-carrier protein] <=> (2E)-Octadecenoyl-[acp]. (3R)-3-Hydroxyoctadecanoyl-[acyl-carrier protein] <=> (2E)-Octadecenoyl-[acp] + H2O (R07764, EC 2.3.1.-, 4.2.1.-). Catalysed by 3-hydroxyacyl-[acyl-carrier-protein] dehydratase: fabZ.
* (2E)-Octadecenoyl-[acp] <=> Octadecanoyl-[acyl-carrier protein]. (2E)-Octadecenoyl-[acp] + NADH + H+ <=> Octadecanoyl-[acyl-carrier protein] + NAD+ (R07765, EC 1.3.1.9). Catalysed by enoyl-[acyl-carrier protein] reductase I: QQG91_01620, fabI.
* trans-Dec-2-enoyl-[acp] <=> cis-Dec-3-enoyl-[acp] (R07639, EC 5.3.3.14). Catalysed by 3-hydroxyacyl-[acyl-carrier protein] dehydratase / trans-2-decenoyl-[acyl-carrier protein] isomerase: fabA.

Other genes on the map:
* QQG91_06985: acyl carrier protein [K02078]
* QQG91_07575: acyl carrier protein [K02078]

Modules complete in this genome:
* Fatty acid biosynthesis, initiation (M00082)
* Fatty acid biosynthesis, elongation (M00083)
